Glutamate metabolism in Enterococcus faecium TX1330
Subsystem of AGORA 1.03 Enterococcus faecium TX1330, a genome-scale metabolic model of Enterococcus faecium TX1330. It holds 4 reactions and 4 genes.

- D-Glutamate ⇌ L-glutamate(1-) in the cytosol. glutamate racemase (EC 5.1.1.3), encoded by 525279.3.peg.72.
- ATP + L-glutamate(1-) + Ammonium → ADP + L-glutamine + H+ + phosphate in the cytosol. Glutamine Synthetase (EC 6.3.1.2), encoded by 525279.3.peg.2282.
- L-glutamine + H2O → L-glutamate(1-) + Ammonium in the cytosol. glutaminase (EC 1.4.1.13, 1.4.7.1, 3.5.1.2), encoded by 525279.3.peg.260.
- L-glutamate(1-) + H2O + NADP+ ⇌ 2-Oxoglutarate + H+ + NADPH + Ammonium in the cytosol. glutamate dehydrogenase (NADP) (EC 1.4.1.13, 1.4.1.3, 1.4.1.4), encoded by 525279.3.peg.562.

Genes: 525279.3.peg.2282, 525279.3.peg.562, 525279.3.peg.260, 525279.3.peg.72